Cardiolipin Biosynthesis CL(i-15:0/i-15:0/a-17:0/i-22:0) (PW599845)

Organism: Bos taurus
Category: Metabolic
Propagated by homology from PW451437

Reactions among these elements:
1. Dihydroxyacetone phosphate + NADH => Glycerol 3-phosphate + NAD; catalyst: Glycerol-3-phosphate dehydrogenase [NAD(+)], cytoplasmic (GPD1)
2. Isopentadecanoyl-CoA + Glycerol 3-phosphate => Coenzyme A + LysoPA(i-15:0/0:0); catalyst: Glycerol-3-phosphate acyltransferase

Proteins:
Glycerol-3-phosphate dehydrogenase [NAD(+)], cytoplasmic (GPD1, Q5EA88); Glycerol-3-phosphate dehydrogenase [NAD(+)], cytoplasmic (GPD1, Q2HJE6); Phosphatidate cytidylyltransferase 2 (CDS2, A0JNC1); CDP-diacylglycerol--glycerol-3-phosphate 3-phosphatidyltransferase, mitochondrial (PGS1, Q2KJ28); Glycerol-3-phosphate acyltransferase; 1-Acyl-sn-glycerol-3-phosphate acyltransferase epsilon; Phosphatidylglycerophosphatase and protein-tyrosine phosphatase 1; Cardiolipin synthase

Genes in the diagram:
GPAM, AGPAT4, PTPMT1, CRLS1

Metabolites:
CDP-DG(a-17:0/i-22:0); CDP-DG(i-15:0/i-15:0); Coenzyme A; Cytidine monophosphate; Cytidine triphosphate; Dihydroxyacetone phosphate; Glycerol 3-phosphate; Hydrogen Ion; Isopentadecanoyl-CoA; LysoPA(i-15:0/0:0); NAD; NADH; PA(i-15:0/i-15:0); PG(16:0/16:0); Phosphate; Pyrophosphate; Water

Summary:
Cardiolipin (CL) is an important component of the inner mitochondrial membrane where it constitutes about 20% of the total lipid composition. It is essential for the optimal function of numerous enzymes that are involved in mitochondrial energy metabolism (Wikipedia). Cardiolipin biosynthesis occurs mainly in the mitochondria, but there also exists an alternative synthesis route for CDP-diacylglycerol that takes place in the endoplasmic reticulum. This second route may supplement this pathway. All membrane-localized enzymes are coloured dark green in the image. First, dihydroxyacetone phosphate (or glycerone phosphate) from glycolysis is used by the cytosolic enzyme glycerol-3-phosphate dehydrogenase [NAD(+)] to synthesize sn-glycerol 3-phosphate. Second, the mitochondrial outer membrane enzyme glycerol-3-phosphate acyltransferase esterifies an acyl-group to the sn-1 position of sn-glycerol 3-phosphate to form 1-acyl-sn-glycerol 3-phosphate (lysophosphatidic acid or LPA). Third, the enzyme 1-acyl-sn-glycerol-3-phosphate acyltransferase converts LPA into phosphatidic acid (PA or 1,2-diacyl-sn-glycerol 3-phosphate) by esterifying an acyl-group to the sn-2 position of the glycerol backbone. PA is then transferred to the inner mitochondrial membrane to continue cardiolipin synthesis. Fourth, magnesium-dependent phosphatidate cytidylyltransferase catalyzes the conversion of PA into CDP-diacylglycerol. Fifth, CDP-diacylglycerol--glycerol-3-phosphate 3-phosphatidyltransferase synthesizes phosphatidylglycerophosphate (PGP). Sixth, phosphatidylglycerophosphatase and protein-tyrosine phosphatase dephosphorylates PGP to form phosphatidylglycerol (PG). Last, cardiolipin synthase catalyzes the synthesis of cardiolipin by transferring a phosphatidyl group from a second CDP-diacylglycerol to PG. It requires a divalent metal cation cofactor.